Pathway: Metabolic pathways - Xanthomonas citri subsp. citri 306 (part 4 of 8)
KEGG pathway xac01100
Organism: Xanthomonas citri subsp. citri 306 (Prokaryotes > Bacteria > other Gammaproteobacteria > Xanthomonas)
Derived from the reference map by orthology, which does not show that the pathway is active here.

## Proline biosynthesis, glutamate => proline (module M00015, complete in this genome)
1) L-Glutamate <=> L-Glutamyl 5-phosphate. ATP + L-Glutamate <=> ADP + L-Glutamyl 5-phosphate (R00239, EC 2.7.2.11). Catalysed by glutamate 5-kinase: proB (XAC2343).
2) L-Glutamyl 5-phosphate <=> L-Glutamate 5-semialdehyde. L-Glutamate 5-semialdehyde + Orthophosphate + NADP+ <=> L-Glutamyl 5-phosphate + NADPH + H+ (R03313, EC 1.2.1.41). Catalysed by glutamate-5-semialdehyde dehydrogenase: proA (XAC2342).
3) L-Glutamate 5-semialdehyde <=> (S)-1-Pyrroline-5-carboxylate. L-Glutamate 5-semialdehyde <=> (S)-1-Pyrroline-5-carboxylate + H2O (R03314). Non-enzymatic.
4) (S)-1-Pyrroline-5-carboxylate <=> L-Proline. L-Proline + NADP+ <=> (S)-1-Pyrroline-5-carboxylate + NADPH + H+ (R01251, EC 1.5.1.2). Catalysed by pyrroline-5-carboxylate reductase: proC (XAC2926).

## UDP-Glc biosynthesis, Glc => UDP-Glc (module M00549, complete in this genome)
1) alpha-D-Glucose <=> alpha-D-Glucose 6-phosphate. Reaction R01786 (glk), as in step 1 of module M00001.
2) alpha-D-Glucose 6-phosphate <=> D-Glucose 1-phosphate. D-Glucose 1-phosphate <=> alpha-D-Glucose 6-phosphate (R00959, EC 5.4.2.2). Catalysed by phosphomannomutase / phosphoglucomutase: xanA (XAC3579), algC (XAC3912).
3) D-Glucose 1-phosphate <=> UDP-glucose. UTP + D-Glucose 1-phosphate <=> Diphosphate + UDP-glucose (R00289, EC 2.7.7.9). Catalysed by UTP--glucose-1-phosphate uridylyltransferase: galU (XAC2292).

## Betaine biosynthesis, choline => betaine (module M00555, complete in this genome)
1) Choline <=> Betaine aldehyde. Choline + Acceptor <=> Betaine aldehyde + Reduced acceptor (R01025, EC 1.1.99.1). Catalysed by choline dehydrogenase: betA (XAC0718).
2) Betaine aldehyde <=> Betaine. Betaine aldehyde + NAD+ + H2O <=> Betaine + NADH + 2 H+ (R02565, EC 1.2.1.8). Catalysed by betaine-aldehyde dehydrogenase: betB (XAC0719). Alternatively: Betaine aldehyde + NADP+ + H2O <=> Betaine + NADPH + 2 H+ (R02566, EC 1.2.1.8). Catalysed by betaine-aldehyde dehydrogenase: betB.

## Phosphatidylethanolamine (PE) biosynthesis, PA => PS => PE (module M00093, complete in this genome)
1) Phosphatidate <=> CDP-diacylglycerol. CTP + Phosphatidate <=> Diphosphate + CDP-diacylglycerol (R01799, EC 2.7.7.41). Catalysed by phosphatidate cytidylyltransferase: cdsA (XAC0521), cdsA (XAC1416).
2) CDP-diacylglycerol <=> Phosphatidylserine. CDP-diacylglycerol + L-Serine <=> CMP + Phosphatidylserine (R01800, EC 2.7.8.8). Catalysed by CDP-diacylglycerol---serine O-phosphatidyltransferase: pssA (XAC2046), pssA (XAC3565).
3) Phosphatidylserine <=> Phosphatidylethanolamine. Phosphatidylserine <=> Phosphatidylethanolamine + CO2 (R02055, EC 4.1.1.65). Catalysed by phosphatidylserine decarboxylase: dpsD (XAC2728).

## GDP-Man biosynthesis, Fru-6P => GDP-Man (module M01000, complete in this genome)
1) D-Fructose 6-phosphate <=> D-Mannose 6-phosphate. D-Mannose 6-phosphate <=> D-Fructose 6-phosphate (R00772, EC 5.3.1.8). Catalysed by mannose-1-phosphate guanylyltransferase / mannose-6-phosphate isomerase: xanB (XAC3580).
2) D-Mannose 6-phosphate <=> D-Mannose 1-phosphate (R01818, EC 5.4.2.8). Catalysed by phosphomannomutase / phosphoglucomutase: xanA, algC.
3) D-Mannose 1-phosphate <=> GDP-mannose. GTP + D-Mannose 1-phosphate <=> Diphosphate + GDP-mannose (R00885, EC 2.7.7.13). Catalysed by mannose-1-phosphate guanylyltransferase / mannose-6-phosphate isomerase: xanB.

## Glutathione biosynthesis, glutamate => glutathione (module M00118, complete in this genome)
1) L-Glutamate <=> gamma-L-Glutamyl-L-cysteine. ATP + L-Glutamate + L-Cysteine <=> ADP + Orthophosphate + gamma-L-Glutamyl-L-cysteine (R00894, EC 6.3.2.2). Catalysed by glutamate---cysteine ligase: gsh1 (XAC0728).
2) gamma-L-Glutamyl-L-cysteine <=> Glutathione. ATP + gamma-L-Glutamyl-L-cysteine + Glycine <=> ADP + Orthophosphate + Glutathione (R00497, EC 6.3.2.3). Catalysed by glutathione synthase: gshB (XAC3103).

## Proline degradation, proline => glutamate (module M00970, complete in this genome)
1) L-Proline <=> (S)-1-Pyrroline-5-carboxylate. L-Proline + Quinone <=> (S)-1-Pyrroline-5-carboxylate + Hydroquinone (R01253, EC 1.5.5.2). Catalysed by RHH-type transcriptional regulator, proline utilization regulon repressor / proline dehydrogenase / delta 1-pyrroline-5-carboxylate dehydrogenase: putA (XAC3890).
2) (S)-1-Pyrroline-5-carboxylate <=> L-Glutamate 5-semialdehyde. L-Glutamate 5-semialdehyde <=> (S)-1-Pyrroline-5-carboxylate + H2O (R03314). Non-enzymatic.
3) L-Glutamate 5-semialdehyde <=> L-Glutamate. L-Glutamate 5-semialdehyde + NADP+ + H2O <=> L-Glutamate + NADPH + H+ (R13148, EC 1.2.1.88). Catalysed by RHH-type transcriptional regulator, proline utilization regulon repressor / proline dehydrogenase / delta 1-pyrroline-5-carboxylate dehydrogenase: putA.

## UDP-GlcA/GalA biosynthesis, UDP-Glc => UDP-GlcA => UDP-GalA (module M00999, complete in this genome)
1) UDP-glucose <=> UDP-glucuronate. UDP-glucose + H2O + 2 NAD+ <=> UDP-glucuronate + 2 NADH + 2 H+ (R00286, EC 1.1.1.22). Catalysed by UDPglucose 6-dehydrogenase: ugd (XAC1551), ugd (XAC3581).
2) UDP-glucuronate <=> UDP-D-galacturonate (R01385, EC 5.1.3.6). Catalysed by UDP-glucuronate 4-epimerase: wbnF (XAC3908).

## UDP-Galf biosynthesis, UDP-Glc => UDP-Galf (module M01004, complete in this genome)
1) UDP-glucose <=> UDP-alpha-D-galactose (R00291, EC 5.1.3.2). Catalysed by UDP-glucose 4-epimerase: XAC3740.
2) UDP-alpha-D-galactose <=> UDP-alpha-D-galactofuranose (R00505, EC 5.4.99.9). Catalysed by UDP-galactopyranose mutase: rfbD (XAC3742).

## Reductive pentose phosphate cycle (Calvin cycle) (module M00165, partly present)
1) CO2 + D-Ribulose 1,5-bisphosphate <=> 3-Phospho-D-glycerate. Reaction R00024. No gene is listed for this step.
2) 3-Phospho-D-glycerate <=> 3-Phospho-D-glyceroyl phosphate. Reaction R01512 (pgk), as in step 7 of module M00001.
3) 3-Phospho-D-glyceroyl phosphate <=> D-Glyceraldehyde 3-phosphate. Reaction R01061 (gapA), as in step 6 of module M00001.
4) D-Glyceraldehyde 3-phosphate <=> Glycerone phosphate. Reaction R01015 (tpiA), as in step 5 of module M00001.
5) D-Glyceraldehyde 3-phosphate + Glycerone phosphate <=> D-Fructose 1,6-bisphosphate. Reaction R01068 (XAC3344), as in step 4 of module M00001.
6) D-Fructose 1,6-bisphosphate <=> D-Fructose 6-phosphate. D-Fructose 1,6-bisphosphate + H2O <=> D-Fructose 6-phosphate + Orthophosphate (R00762, EC 3.1.3.11). Catalysed by fructose-1,6-bisphosphatase I: cbbFC (XAC0124).
7) D-Fructose 6-phosphate + D-Glyceraldehyde 3-phosphate <=> D-Erythrose 4-phosphate + D-Xylulose 5-phosphate. Reaction R01067 (tktA), as in step 8 of module M00004.
8) D-Erythrose 4-phosphate + Glycerone phosphate <=> Sedoheptulose 1,7-bisphosphate. Sedoheptulose 1,7-bisphosphate <=> Glycerone phosphate + D-Erythrose 4-phosphate (R01829, EC 4.1.2.13). Catalysed by fructose-bisphosphate aldolase, class I: XAC3344.
9) From the product of step 7: D-Erythrose 4-phosphate + D-Fructose 6-phosphate <=> Sedoheptulose 7-phosphate + D-Glyceraldehyde 3-phosphate. Reaction R08575 (talB), as in step 7 of module M00004.
10) From the product of step 8: Sedoheptulose 1,7-bisphosphate <=> Sedoheptulose 7-phosphate. Reaction R01845. No gene is listed for this step.
11) Sedoheptulose 7-phosphate + D-Glyceraldehyde 3-phosphate <=> D-Ribose 5-phosphate + D-Xylulose 5-phosphate. Reaction R01641 (tktA), as in step 6 of module M00004.
12) D-Ribose 5-phosphate <=> D-Ribulose 5-phosphate. Reaction R01056 (rpiA, XAC0170), as in step 5 of module M00004.
13) From the product of step 11: D-Xylulose 5-phosphate <=> D-Ribulose 5-phosphate. Reaction R01529 (rpe), as in step 4 of module M00004.
14) D-Ribulose 5-phosphate <=> D-Ribulose 1,5-bisphosphate. Reaction R01523. No gene is listed for this step.

## KDO2-lipid A biosynthesis, Raetz pathway, LpxL-LpxM type (module M00060, partly present)
1) UDP-N-acetyl-alpha-D-glucosamine <=> UDP-3-O-(3-hydroxytetradecanoyl)-N-acetylglucosamine. (3R)-3-Hydroxytetradecanoyl-[acyl-carrier protein] + UDP-N-acetyl-alpha-D-glucosamine <=> Acyl-carrier protein + UDP-3-O-(3-hydroxytetradecanoyl)-N-acetylglucosamine (R04567, EC 2.3.1.129). Catalysed by UDP-N-acetylglucosamine acyltransferase: lpxA (XAC1409).
2) UDP-3-O-(3-hydroxytetradecanoyl)-N-acetylglucosamine <=> UDP-3-O-(3-hydroxytetradecanoyl)-D-glucosamine. UDP-3-O-(3-hydroxytetradecanoyl)-N-acetylglucosamine + H2O <=> UDP-3-O-(3-hydroxytetradecanoyl)-D-glucosamine + Acetate (R04587, EC 3.5.1.108). Catalysed by UDP-3-O-[3-hydroxymyristoyl] N-acetylglucosamine deacetylase: lpxC (XAC0785).
3) UDP-3-O-(3-hydroxytetradecanoyl)-D-glucosamine <=> UDP-2,3-bis(3-hydroxytetradecanoyl)glucosamine. UDP-3-O-(3-hydroxytetradecanoyl)-D-glucosamine + (3R)-3-Hydroxytetradecanoyl-[acyl-carrier protein] <=> UDP-2,3-bis(3-hydroxytetradecanoyl)glucosamine + Acyl-carrier protein (R04550, EC 2.3.1.191). Catalysed by UDP-3-O-[3-hydroxymyristoyl] glucosamine N-acyltransferase: lpxD (XAC1411).
4) UDP-2,3-bis(3-hydroxytetradecanoyl)glucosamine <=> Lipid X. UDP-2,3-bis(3-hydroxytetradecanoyl)glucosamine + H2O <=> UMP + Lipid X (R04549, EC 3.6.1.54). Catalysed by UDP-2,3-diacylglucosamine hydrolase: XAC1036.
5) UDP-2,3-bis(3-hydroxytetradecanoyl)glucosamine + Lipid X <=> Lipid A disaccharide. UDP-2,3-bis(3-hydroxytetradecanoyl)glucosamine + Lipid X <=> UDP + Lipid A disaccharide (R04606, EC 2.4.1.182). Catalysed by lipid-A-disaccharide synthase: lpxB (XAC1408).
6) Lipid A disaccharide <=> 2,3,2'3'-Tetrakis(3-hydroxytetradecanoyl)-D-glucosaminyl-1,6-beta-D-glucosamine 1,4'-bisphosphate. ATP + Lipid A disaccharide <=> ADP + 2,3,2'3'-Tetrakis(3-hydroxytetradecanoyl)-D-glucosaminyl-1,6-beta-D-glucosamine 1,4'-bisphosphate (R04657, EC 2.7.1.130). Catalysed by tetraacyldisaccharide 4'-kinase: lpxK (XAC2088).
7) 2,3,2'3'-Tetrakis(3-hydroxytetradecanoyl)-D-glucosaminyl-1,6-beta-D-glucosamine 1,4'-bisphosphate <=> 3-Deoxy-D-manno-octulosonyl-lipid IV(A). 2,3,2'3'-Tetrakis(3-hydroxytetradecanoyl)-D-glucosaminyl-1,6-beta-D-glucosamine 1,4'-bisphosphate + CMP-3-deoxy-D-manno-octulosonate <=> 3-Deoxy-D-manno-octulosonyl-lipid IV(A) + CMP (R04658, EC 2.4.99.12). Catalysed by 3-deoxy-D-manno-octulosonic-acid transferase: kdtA (XAC3464).
8) 3-Deoxy-D-manno-octulosonyl-lipid IV(A) <=> KDO2-lipid IVA. 3-Deoxy-D-manno-octulosonyl-lipid IV(A) + CMP-3-deoxy-D-manno-octulosonate <=> KDO2-lipid IVA + CMP (R05074, EC 2.4.99.13). Catalysed by 3-deoxy-D-manno-octulosonic-acid transferase: kdtA.
9) KDO2-lipid IVA <=> Lauroyl-KDO2-lipid IV(A). Dodecanoyl-[acyl-carrier protein] + KDO2-lipid IVA <=> Lauroyl-KDO2-lipid IV(A) + Acyl-carrier protein (R05146, EC 2.3.1.241). Catalysed by Kdo2-lipid IVA lauroyltransferase/acyltransferase: htrB (XAC3465), htrB (XAC3790).
10) Lauroyl-KDO2-lipid IV(A) <=> KDO2-lipid A. Reaction R05075. No gene is listed for this step.

## Methionine biosynthesis, aspartate => homoserine => methionine (module M00017, partly present)
1) L-Aspartate <=> 4-Phospho-L-aspartate. Reaction R00480 (metL, lysA), as in step 1 of module M00016.
2) 4-Phospho-L-aspartate <=> L-Aspartate 4-semialdehyde. Reaction R02291 (asd), as in step 2 of module M00016.
3) L-Aspartate 4-semialdehyde <=> L-Homoserine. Reaction R01773 (XAC3038, metL), as in step 3 of module M00018. Alternatively: Reaction R01775 (XAC3038, metL), as in step 3 of module M00018.
4) L-Homoserine <=> O-Succinyl-L-homoserine. Succinyl-CoA + L-Homoserine <=> CoA + O-Succinyl-L-homoserine (R01777, EC 2.3.1.46). Catalysed by homoserine O-acetyltransferase/O-succinyltransferase: met (XAC2332), metA (XAC3040).
5) O-Succinyl-L-homoserine <=> L-Cystathionine. O-Succinyl-L-homoserine + L-Cysteine <=> L-Cystathionine + Succinate (R03260, EC 2.5.1.48). Catalysed by cystathionine gamma-synthase: metB (XAC3039).
6) From the product of step 3: L-Homoserine <=> O-Phospho-L-homoserine. Reaction R01771 (thrB), as in step 4 of module M00018.
7) O-Phospho-L-homoserine <=> L-Cystathionine. Reaction R13363. No gene is listed for this step.
8) L-Cystathionine <=> L-Homocysteine. Reaction R01286. No gene is listed for this step.
9) L-Homocysteine <=> L-Methionine. 5-Methyltetrahydrofolate + L-Homocysteine <=> Tetrahydrofolate + L-Methionine (R00946, EC 2.1.1.13). Catalysed by 5-methyltetrahydrofolate--homocysteine methyltransferase: metH (XAC1559), metH (XAC1560). Alternatively: 5-Methyltetrahydropteroyltri-L-glutamate + L-Homocysteine <=> Tetrahydropteroyltri-L-glutamate + L-Methionine (R04405, EC 2.1.1.14). Catalysed by 5-methyltetrahydropteroyltriglutamate--homocysteine methyltransferase: metE (XAC0336).

## Reductive citrate cycle (Arnon-Buchanan cycle) (module M00173, partly present)
1) Acetyl-CoA <=> Pyruvate. Reaction R01196 or R10866. No gene is listed for this step.
2) Pyruvate <=> Phosphoenolpyruvate. ATP + Pyruvate + H2O <=> AMP + Phosphoenolpyruvate + Orthophosphate (R00199, EC 2.7.9.2). Catalysed by pyruvate, water dikinase: ppsA (XAC2041).
3) Phosphoenolpyruvate <=> Oxaloacetate. Orthophosphate + Oxaloacetate <=> H2O + Phosphoenolpyruvate + CO2 (R00345, EC 4.1.1.31). Catalysed by phosphoenolpyruvate carboxylase: ppc (XAC0806).
4) Oxaloacetate <=> (S)-Malate. Reaction R00342 (mdh), as in step 10 of module M00009.
5) (S)-Malate <=> Fumarate. Reaction R01082 (fumB, fumC), as in step 9 of module M00009.
6) Fumarate <=> Succinate. Reaction R02164 (sdhA, sdhB, sdhC, sdhD), as in step 8 of module M00009.
7) Succinate <=> Succinyl-CoA. Reaction R00405 (sucD, sucC), as in step 7 of module M00009.
8) Succinyl-CoA <=> 2-Oxoglutarate. Reaction R01197. No gene is listed for this step.
9) 2-Oxoglutarate <=> Isocitrate. Reaction R00267 (icd), as in step 3 of module M00009.
10) Isocitrate <=> cis-Aconitate. Reaction R01900 (rpfA, acnB), as in step 2 of module M00009.
11) cis-Aconitate <=> Citrate. Reaction R01325 (rpfA, acnB), as in step 2 of module M00009.
12) Citrate <=> (3S)-Citryl-CoA. Reaction R01322. No gene is listed for this step.
13) (3S)-Citryl-CoA <=> Oxaloacetate + Acetyl-CoA. Reaction R00354. No gene is listed for this step.

## C5 isoprenoid biosynthesis, non-mevalonate pathway (module M00096, partly present)
1) D-Glyceraldehyde 3-phosphate + Pyruvate <=> 1-Deoxy-D-xylulose 5-phosphate. Pyruvate + D-Glyceraldehyde 3-phosphate <=> 1-Deoxy-D-xylulose 5-phosphate + CO2 (R05636, EC 2.2.1.7). Catalysed by 1-deoxy-D-xylulose-5-phosphate synthase: dxs (XAC2565).
2) 1-Deoxy-D-xylulose 5-phosphate <=> 2-C-Methyl-D-erythritol 4-phosphate. 2-C-Methyl-D-erythritol 4-phosphate + NADP+ <=> 1-Deoxy-D-xylulose 5-phosphate + NADPH + H+ (R05688, EC 1.1.1.267). Catalysed by 1-deoxy-D-xylulose-5-phosphate reductoisomerase: dxr (XAC1415).
3) 2-C-Methyl-D-erythritol 4-phosphate <=> 4-(Cytidine 5'-diphospho)-2-C-methyl-D-erythritol. 2-C-Methyl-D-erythritol 4-phosphate + CTP <=> 4-(Cytidine 5'-diphospho)-2-C-methyl-D-erythritol + Diphosphate (R05633, EC 2.7.7.60). Catalysed by 2-C-methyl-D-erythritol 4-phosphate cytidylyltransferase: ispD (XAC1721).
4) 4-(Cytidine 5'-diphospho)-2-C-methyl-D-erythritol <=> 2-Phospho-4-(cytidine 5'-diphospho)-2-C-methyl-D-erythritol. 4-(Cytidine 5'-diphospho)-2-C-methyl-D-erythritol + ATP <=> 2-Phospho-4-(cytidine 5'-diphospho)-2-C-methyl-D-erythritol + ADP (R05634, EC 2.7.1.148). Catalysed by 4-diphosphocytidyl-2-C-methyl-D-erythritol kinase: ipk (XAC0948).
5) 2-Phospho-4-(cytidine 5'-diphospho)-2-C-methyl-D-erythritol <=> 2-C-Methyl-D-erythritol 2,4-cyclodiphosphate. 2-Phospho-4-(cytidine 5'-diphospho)-2-C-methyl-D-erythritol <=> 2-C-Methyl-D-erythritol 2,4-cyclodiphosphate + CMP (R05637, EC 4.6.1.12). Catalysed by 2-C-methyl-D-erythritol 2,4-cyclodiphosphate synthase: ispF (XAC1722).
6) 2-C-Methyl-D-erythritol 2,4-cyclodiphosphate <=> 1-Hydroxy-2-methyl-2-butenyl 4-diphosphate. 2-C-Methyl-D-erythritol 2,4-cyclodiphosphate + 2 Reduced ferredoxin <=> 1-Hydroxy-2-methyl-2-butenyl 4-diphosphate + H2O + 2 Oxidized ferredoxin (R08689, EC 1.17.7.1). Catalysed by (E)-4-hydroxy-3-methylbut-2-enyl-diphosphate synthase: XAC1799. Alternatively: 1-Hydroxy-2-methyl-2-butenyl 4-diphosphate + H2O + Oxidized flavodoxin <=> 2-C-Methyl-D-erythritol 2,4-cyclodiphosphate + Reduced flavodoxin (R10859, EC 1.17.7.3). Catalysed by (E)-4-hydroxy-3-methylbut-2-enyl-diphosphate synthase: XAC1799.
7) 1-Hydroxy-2-methyl-2-butenyl 4-diphosphate <=> Isopentenyl diphosphate. 1-Hydroxy-2-methyl-2-butenyl 4-diphosphate + 2 Reduced ferredoxin + 2 H+ <=> Isopentenyl diphosphate + 2 Oxidized ferredoxin + H2O (R05884, EC 1.17.7.4). Catalysed by 4-hydroxy-3-methylbut-2-en-1-yl diphosphate reductase: lytB (XAC1256).
8) Isopentenyl diphosphate <=> Dimethylallyl diphosphate. Reaction R01123. No gene is listed for this step.

## Pimeloyl-ACP biosynthesis, BioC-BioH pathway, malonyl-ACP => pimeloyl-ACP (module M00572, partly present)
1) Malonyl-[acyl-carrier protein] <=> Malonyl-[acp] methyl ester. S-Adenosyl-L-methionine + Malonyl-[acyl-carrier protein] <=> S-Adenosyl-L-homocysteine + Malonyl-[acp] methyl ester (R09543, EC 2.1.1.197). Catalysed by malonyl-CoA O-methyltransferase: bioC (XAC0383), bioC (XAC1698).
2) Malonyl-[acp] methyl ester <=> 3-Ketoglutaryl-[acp] methyl ester. Malonyl-[acp] methyl ester + Malonyl-[acyl-carrier protein] <=> 3-Ketoglutaryl-[acp] methyl ester + CO2 + Acyl-carrier protein (R10115, EC 2.3.1.179, 2.3.1.41). Catalysed by 3-oxoacyl-[acyl-carrier-protein] synthase I: fabB, fabF; 3-oxoacyl-[acyl-carrier-protein] synthase II: fabF.
3) 3-Ketoglutaryl-[acp] methyl ester <=> 3-Hydroxyglutaryl-[acp] methyl ester. 3-Ketoglutaryl-[acp] methyl ester + NADPH + H+ <=> 3-Hydroxyglutaryl-[acp] methyl ester + NADP+ (R10116, EC 1.1.1.100). Catalysed by 3-oxoacyl-[acyl-carrier protein] reductase: XAC0083, XAC0384, fabG.
4) 3-Hydroxyglutaryl-[acp] methyl ester <=> Enoylglutaryl-[acp] methyl ester. 3-Hydroxyglutaryl-[acp] methyl ester <=> Enoylglutaryl-[acp] methyl ester + H2O (R10117, EC 4.2.1.59). Catalysed by 3-hydroxyacyl-[acyl-carrier-protein] dehydratase: fabZ.
5) Enoylglutaryl-[acp] methyl ester <=> Glutaryl-[acp] methyl ester. Reaction R10118. No gene is listed for this step.
6) Glutaryl-[acp] methyl ester <=> 3-Ketopimeloyl-[acp] methyl ester. Glutaryl-[acp] methyl ester + Malonyl-[acyl-carrier protein] <=> 3-Ketopimeloyl-[acp] methyl ester + CO2 + Acyl-carrier protein (R10119, EC 2.3.1.179, 2.3.1.41). Catalysed by 3-oxoacyl-[acyl-carrier-protein] synthase I: fabB, fabF; 3-oxoacyl-[acyl-carrier-protein] synthase II: fabF.
7) 3-Ketopimeloyl-[acp] methyl ester <=> 3-Hydroxypimeloyl-[acp] methyl ester. 3-Ketopimeloyl-[acp] methyl ester + NADPH + H+ <=> 3-Hydroxypimeloyl-[acp] methyl ester + NADP+ (R10120, EC 1.1.1.100). Catalysed by 3-oxoacyl-[acyl-carrier protein] reductase: XAC0083, XAC0384, fabG.
8) 3-Hydroxypimeloyl-[acp] methyl ester <=> Enoylpimeloyl-[acp] methyl ester. 3-Hydroxypimeloyl-[acp] methyl ester <=> Enoylpimeloyl-[acp] methyl ester + H2O (R10121, EC 4.2.1.59). Catalysed by 3-hydroxyacyl-[acyl-carrier-protein] dehydratase: fabZ.
9) Enoylpimeloyl-[acp] methyl ester <=> Pimeloyl-[acyl-carrier protein] methyl ester. Reaction R10122. No gene is listed for this step.
10) Pimeloyl-[acyl-carrier protein] methyl ester <=> Pimeloyl-[acyl-carrier protein]. Pimeloyl-[acyl-carrier protein] methyl ester + H2O <=> Pimeloyl-[acyl-carrier protein] + Methanol (R09725, EC 3.1.1.85). Catalysed by pimeloyl-[acyl-carrier protein] methyl ester esterase: bioH (XAC0385).

## NAD biosynthesis, tryptophan => quinolinate => NAD (module M00912, partly present)
1) L-Tryptophan <=> L-Formylkynurenine. L-Tryptophan + Oxygen <=> L-Formylkynurenine (R00678, EC 1.13.11.11). Catalysed by tryptophan 2,3-dioxygenase: XAC0448.
2) L-Formylkynurenine <=> L-Kynurenine. Reaction R01959. No gene is listed for this step.
3) L-Kynurenine <=> 3-Hydroxy-L-kynurenine. L-Kynurenine + Oxygen + NADPH + H+ <=> 3-Hydroxy-L-kynurenine + NADP+ + H2O (R01960, EC 1.14.13.9). Catalysed by kynurenine 3-monooxygenase: XAC1600.
4) 3-Hydroxy-L-kynurenine <=> 3-Hydroxyanthranilate. 3-Hydroxy-L-kynurenine + H2O <=> 3-Hydroxyanthranilate + L-Alanine (R02668, EC 3.7.1.3). Catalysed by kynureninase: XAC1601.
5) 3-Hydroxyanthranilate <=> 2-Amino-3-carboxymuconate semialdehyde. 3-Hydroxyanthranilate + Oxygen <=> 2-Amino-3-carboxymuconate semialdehyde (R02665, EC 1.13.11.6). Catalysed by 3-hydroxyanthranilate 3,4-dioxygenase: haaO (XAC1603).
6) 2-Amino-3-carboxymuconate semialdehyde <=> Quinolinate. Quinolinate + H2O <=> 2-Amino-3-carboxymuconate semialdehyde (R04293). Non-enzymatic.
7) Quinolinate <=> Nicotinate D-ribonucleotide. Nicotinate D-ribonucleotide + Diphosphate + CO2 <=> Quinolinate + 5-Phospho-alpha-D-ribose 1-diphosphate (R03348, EC 2.4.2.19). Catalysed by nicotinate-nucleotide pyrophosphorylase (carboxylating): nadC (XAC2681).
8) Nicotinate D-ribonucleotide <=> Deamino-NAD+. ATP + Nicotinate D-ribonucleotide <=> Diphosphate + Deamino-NAD+ (R03005, EC 2.7.7.1, 2.7.7.18). Catalysed by nicotinate-nucleotide adenylyltransferase: nadD (XAC2778); bifunctional NMN adenylyltransferase/nudix hydrolase: XAC0673.
9) Deamino-NAD+ <=> NAD+. ATP + Deamino-NAD+ + Ammonia <=> AMP + Diphosphate + NAD+ (R00189, EC 6.3.1.5). Catalysed by NAD+ synthase: XAC3220. Alternatively: ATP + Deamino-NAD+ + L-Glutamine + H2O <=> AMP + Diphosphate + NAD+ + L-Glutamate (R00257, EC 6.3.5.1). Catalysed by NAD+ synthase (glutamine-hydrolysing): XAC3220.

## Ubiquinone biosynthesis, prokaryotes, chorismate (+ polyprenyl-PP) => ubiquinol (module M00117, partly present)
1) Chorismate <=> 4-Hydroxybenzoate. 4-Hydroxybenzoate + Pyruvate <=> Chorismate (R01302, EC 4.1.3.40). Catalysed by chorismate lyase / 3-hydroxybenzoate synthase: rapK (XAC4103).
2) 4-Hydroxybenzoate + all-trans-Polyprenyl diphosphate <=> 4-Hydroxy-3-polyprenylbenzoate. all-trans-Polyprenyl diphosphate + 4-Hydroxybenzoate <=> 4-Hydroxy-3-polyprenylbenzoate + Diphosphate (R05000, EC 2.5.1.39). Catalysed by 4-hydroxybenzoate polyprenyltransferase: ubiA (XAC0390).
3) 4-Hydroxy-3-polyprenylbenzoate <=> 2-Polyprenylphenol. Reaction R04985. No gene is listed for this step.
4) 2-Polyprenylphenol <=> 2-Polyprenyl-6-hydroxyphenol. Reaction R08768. No gene is listed for this step.
5) 2-Polyprenyl-6-hydroxyphenol <=> 2-Polyprenyl-6-methoxyphenol. 2-Polyprenyl-6-hydroxyphenol + S-Adenosyl-L-methionine <=> 2-Polyprenyl-6-methoxyphenol + S-Adenosyl-L-homocysteine (R08769, EC 2.1.1.222). Catalysed by 2-polyprenyl-6-hydroxyphenyl methylase / 3-demethylubiquinone-9 3-methyltransferase: ubiG (XAC2377).
6) 2-Polyprenyl-6-methoxyphenol <=> 2-Methoxy-6-all-trans-polyprenyl-1,4-benzoquinol. 2-Polyprenyl-6-methoxyphenol + Oxygen <=> 2-Methoxy-6-all-trans-polyprenyl-1,4-benzoquinol + H2O (R12658, EC 1.14.13.-). Catalysed by 2-octaprenyl-6-methoxyphenol hydroxylase: ubiH (XAC0872).
7) 2-Methoxy-6-all-trans-polyprenyl-1,4-benzoquinol <=> 5-Methoxy-2-methyl-3-(all-trans-polyprenyl)benzene-1,4-diol. S-Adenosyl-L-methionine + 2-Methoxy-6-all-trans-polyprenyl-1,4-benzoquinol <=> S-Adenosyl-L-homocysteine + 5-Methoxy-2-methyl-3-(all-trans-polyprenyl)benzene-1,4-diol (R09737, EC 2.1.1.201). Catalysed by demethylmenaquinone methyltransferase / 2-methoxy-6-polyprenyl-1,4-benzoquinol methylase: ubiE (XAC0643).
8) 5-Methoxy-2-methyl-3-(all-trans-polyprenyl)benzene-1,4-diol <=> 3-Demethylubiquinol. 5-Methoxy-2-methyl-3-(all-trans-polyprenyl)benzene-1,4-diol + Reduced acceptor + Oxygen <=> 3-Demethylubiquinol + Acceptor + H2O (R12067, EC 1.14.99.60). Catalysed by 3-demethoxyubiquinol 3-hydroxylase: visC (XAC0873); 3-demethoxyubiquinol 3-hydroxylase: XAC0486.
9) 3-Demethylubiquinol <=> Ubiquinol. S-Adenosyl-L-methionine + 3-Demethylubiquinol <=> S-Adenosyl-L-homocysteine + Ubiquinol (R12657, EC 2.1.1.64). Catalysed by 2-polyprenyl-6-hydroxyphenyl methylase / 3-demethylubiquinone-9 3-methyltransferase: ubiG.

## De novo pyrimidine biosynthesis, glutamine (+ PRPP) => UMP (module M00051, partly present)
1) L-Glutamine <=> Carbamoyl phosphate. 2 ATP + L-Glutamine + HCO3- + H2O <=> 2 ADP + Orthophosphate + L-Glutamate + Carbamoyl phosphate (R00575, EC 6.3.5.5). Catalysed by carbamoyl-phosphate synthase large subunit: carB (XAC1862); carbamoyl-phosphate synthase small subunit: carA (XAC1861).
2) Carbamoyl phosphate <=> N-Carbamoyl-L-aspartate. Carbamoyl phosphate + L-Aspartate <=> Orthophosphate + N-Carbamoyl-L-aspartate (R01397, EC 2.1.3.2). Catalysed by aspartate carbamoyltransferase catalytic subunit: pyrB (XAC2916).
3) N-Carbamoyl-L-aspartate <=> (S)-Dihydroorotate. (S)-Dihydroorotate + H2O <=> N-Carbamoyl-L-aspartate (R01993, EC 3.5.2.3). Catalysed by dihydroorotase: pyrC (XAC2360).
4) (S)-Dihydroorotate <=> Orotate. (S)-Dihydroorotate + Quinone <=> Orotate + Hydroquinone (R01868, EC 1.3.5.2). Catalysed by dihydroorotate dehydrogenase: pyrD (XAC1805).
5) Orotate + 5-Phospho-alpha-D-ribose 1-diphosphate <=> Orotidine 5'-phosphate. Orotidine 5'-phosphate + Diphosphate <=> Orotate + 5-Phospho-alpha-D-ribose 1-diphosphate (R01870, EC 2.4.2.10). Catalysed by orotate phosphoribosyltransferase: pyrE (XAC3903).
6) Orotidine 5'-phosphate <=> UMP. Orotidine 5'-phosphate <=> UMP + CO2 (R00965, EC 4.1.1.23). Catalysed by orotidine-5'-phosphate decarboxylase: pyrF (XAC4276).

## Thiamine biosynthesis, prokaryotes, AIR (+ DXP/tyrosine) => TMP/TPP (module M00127, partly present)
1) Sulfur-carrier protein <=> Adenylyl-[sulfur-carrier protein]. Reaction R07459. No gene is listed for this step.
2) Adenylyl-[sulfur-carrier protein] <=> Thiocarboxy-[sulfur-carrier protein]. Reaction R07461. No gene is listed for this step.
3) New starting compound: L-Tyrosine <=> Iminoglycine. Reaction R10246. No gene is listed for this step.
4) 1-Deoxy-D-xylulose 5-phosphate + Iminoglycine + Thiocarboxy-[sulfur-carrier protein] <=> 2-[(2R,5Z)-2-Carboxy-4-methylthiazol-5(2H)-ylidene]ethyl phosphate. 1-Deoxy-D-xylulose 5-phosphate + Iminoglycine + Thiocarboxy-[sulfur-carrier protein] <=> 2-[(2R,5Z)-2-Carboxy-4-methylthiazol-5(2H)-ylidene]ethyl phosphate + Sulfur-carrier protein + 2 H2O (R10247, EC 2.8.1.10). Catalysed by thiazole synthase: thiG (XAC3302).
5) 2-[(2R,5Z)-2-Carboxy-4-methylthiazol-5(2H)-ylidene]ethyl phosphate <=> 2-(2-Carboxy-4-methylthiazol-5-yl)ethyl phosphate. Reaction R09977. No gene is listed for this step.
6) New starting compound: Aminoimidazole ribotide <=> 4-Amino-2-methyl-5-(phosphooxymethyl)pyrimidine. Aminoimidazole ribotide + S-Adenosyl-L-methionine <=> 4-Amino-2-methyl-5-(phosphooxymethyl)pyrimidine + 5'-Deoxyadenosine + L-Methionine + Formate + CO (R03472, EC 4.1.99.17). Catalysed by phosphomethylpyrimidine synthase: thiC (XAC3447).
7) 4-Amino-2-methyl-5-(phosphooxymethyl)pyrimidine <=> 4-Amino-5-hydroxymethyl-2-methylpyrimidine diphosphate. ATP + 4-Amino-2-methyl-5-(phosphooxymethyl)pyrimidine <=> ADP + 4-Amino-5-hydroxymethyl-2-methylpyrimidine diphosphate (R04509, EC 2.7.4.7). Catalysed by hydroxymethylpyrimidine/phosphomethylpyrimidine kinase: thiD (XAC1753).
8) 4-Amino-5-hydroxymethyl-2-methylpyrimidine diphosphate + 2-(2-Carboxy-4-methylthiazol-5-yl)ethyl phosphate <=> Thiamin monophosphate. 4-Amino-5-hydroxymethyl-2-methylpyrimidine diphosphate + 2-(2-Carboxy-4-methylthiazol-5-yl)ethyl phosphate <=> Thiamin monophosphate + Diphosphate + CO2 (R10712, EC 2.5.1.3). Catalysed by thiamine-phosphate pyrophosphorylase: thiE (XAC3415).
9) Thiamin monophosphate <=> Thiamin diphosphate. ATP + Thiamin monophosphate <=> ADP + Thiamin diphosphate (R00617, EC 2.7.4.16). Catalysed by thiamine-monophosphate kinase: thiL (XAC0752).

## Pyridoxal phosphate biosynthesis, erythrose-4P => pyridoxal-P (module M00124, partly present)
1) D-Erythrose 4-phosphate <=> 4-Phospho-D-erythronate. Reaction R01825. No gene is listed for this step.
2) 4-Phospho-D-erythronate <=> 2-Oxo-3-hydroxy-4-phosphobutanoate. Reaction R04210. No gene is listed for this step.
3) 2-Oxo-3-hydroxy-4-phosphobutanoate <=> O-Phospho-4-hydroxy-L-threonine. O-Phospho-4-hydroxy-L-threonine + 2-Oxoglutarate <=> 2-Oxo-3-hydroxy-4-phosphobutanoate + L-Glutamate (R05085, EC 2.6.1.52). Catalysed by phosphoserine aminotransferase: serC (XAC1648).
4) O-Phospho-4-hydroxy-L-threonine <=> 2-Amino-3-oxo-4-phosphonooxybutyrate. O-Phospho-4-hydroxy-L-threonine + NAD+ <=> 2-Amino-3-oxo-4-phosphonooxybutyrate + NADH + H+ (R05681, EC 1.1.1.262). Catalysed by 4-hydroxythreonine-4-phosphate dehydrogenase: pdxA (XAC0864).
5) 2-Amino-3-oxo-4-phosphonooxybutyrate <=> 3-Amino-2-oxopropyl phosphate. 2-Amino-3-oxo-4-phosphonooxybutyrate <=> 3-Amino-2-oxopropyl phosphate + CO2 (R07406, EC 1.1.1.262). Catalysed by 4-hydroxythreonine-4-phosphate dehydrogenase: pdxA.
6) 3-Amino-2-oxopropyl phosphate <=> Pyridoxine phosphate. 3-Amino-2-oxopropyl phosphate + 1-Deoxy-D-xylulose 5-phosphate <=> Pyridoxine phosphate + Orthophosphate + 2 H2O (R05838, EC 2.6.99.2). Catalysed by pyridoxine 5-phosphate synthase: pdxJ (XAC0012).
7) Pyridoxine phosphate <=> Pyridoxal phosphate. Pyridoxine phosphate + Oxygen <=> Hydrogen peroxide + Pyridoxal phosphate (R00278, EC 1.4.3.5). Catalysed by pyridoxamine 5'-phosphate oxidase: pdxH (XAC3009).

## Purine degradation, xanthine => urea (module M00546, partly present)
1) Xanthine <=> Urate. Reaction R02103 (XAC1187, yagR, XAC1188, yagS, XAC1189, yagT), as in step 7 of module M00958.
2) Urate <=> 5-Hydroxyisourate. Urate + NADH + H+ + Oxygen <=> 5-Hydroxyisourate + NAD+ + H2O (R09514, EC 1.14.13.113). Catalysed by FAD-dependent urate hydroxylase: XAC0296.
3) 5-Hydroxyisourate <=> 5-Hydroxy-2-oxo-4-ureido-2,5-dihydro-1H-imidazole-5-carboxylate. 5-Hydroxyisourate + H2O <=> 5-Hydroxy-2-oxo-4-ureido-2,5-dihydro-1H-imidazole-5-carboxylate (R06601, EC 3.5.2.17). Catalysed by 5-hydroxyisourate hydrolase: XAC0295.
4) 5-Hydroxy-2-oxo-4-ureido-2,5-dihydro-1H-imidazole-5-carboxylate <=> (S)-Allantoin. 5-Hydroxy-2-oxo-4-ureido-2,5-dihydro-1H-imidazole-5-carboxylate <=> (S)-Allantoin + CO2 (R06604, EC 4.1.1.97). Catalysed by 2-oxo-4-hydroxy-4-carboxy-5-ureidoimidazoline decarboxylase: XAC0297.
5) (S)-Allantoin <=> Allantoate. (S)-Allantoin + H2O <=> Allantoate (R02425, EC 3.5.2.5). Catalysed by allantoinase: XAC0299.
6) Allantoate <=> Urea. Reaction R02422. No gene is listed for this step.

## Trehalose biosynthesis, D-glucose-1P => trehalose (module M00565, partly present)
1) D-Glucose 1-phosphate <=> ADP-glucose. Reaction R00948. No gene is listed for this step.
2) ADP-glucose <=> Amylose. ADP-glucose + Amylose <=> ADP + Amylose (R02421, EC 2.4.1.21). Catalysed by starch synthase: glgA (XAC0425).
3) Amylose <=> Starch (R02110, EC 2.4.1.18). Catalysed by 1,4-alpha-glucan branching enzyme: glgB1 (XAC0156), glgB2 (XAC0426).
4) Starch <=> Maltodextrin. Starch + n H2O <=> (n+1) Maltodextrin (R11261, EC 3.2.1.68). Catalysed by isoamylase: glgX (XAC0431), glgX (XAC3254).
5) Maltodextrin <=> 1-alpha-D-[(1->4)-alpha-D-Glucosyl](n-1)-alpha-D-glucopyranoside (R01824, EC 5.4.99.15). Catalysed by (1->4)-alpha-D-glucan 1-alpha-D-glucosylmutase: glgY (XAC0429).
